One subsystem of GCA_009680455.1 (dienerlab/2026_strain_course), a genome-scale metabolic model of an organism or community that the file does not name: 6 reactions and 3 genes.

- H2O + LACT -> D-Glucose + Galactose in the cytosol. Lactose galactohydrolase (EC 3.2.1.23), encoded by WKRD01000003_1_129 or WKRD01000003_1_190 or WKRD01000003_1_191.
- H2O + beta-Lactose -> beta-D-Glucose + beta D-Galactose in the cytosol. Lactose galactohydrolase (EC 3.2.1.108), encoded by WKRD01000003_1_190 or WKRD01000003_1_191.
- H2O + LACT -> Galactose + ALPHA-D-GLUCOSE in the cytosol. Lactose galactohydrolase (EC 3.2.1.23), encoded by WKRD01000003_1_129 or WKRD01000003_1_190 or WKRD01000003_1_191.
- H2O + LACT -> beta D-Galactose + ALPHA-D-GLUCOSE in the cytosol. Lactose galactohydrolase (EC 3.2.1.108), encoded by WKRD01000003_1_190 or WKRD01000003_1_191.
- H2O + LACT -> beta-D-Glucose + beta D-Galactose in the cytosol. Lactase (EC 3.2.1.108), encoded by WKRD01000003_1_190 or WKRD01000003_1_191.
- H2O + beta-Lactose -> D-Glucose + Galactose in the cytosol. Lactose galactohydrolase (EC 3.2.1.108), encoded by WKRD01000003_1_190 or WKRD01000003_1_191.

Subsystem: lactose degradation III